Pathway: Phenylalanine metabolism - Pseudomonas sp. NC02
KEGG pathway psnc00360
Organism: Pseudomonas sp. NC02 (Prokaryotes > Bacteria > other Gammaproteobacteria > Pseudomonas)
The steps and any description are KEGG's general ones. This genome's genes are matched to them by orthology.
Only part of this genome's gene assignments is listed here.
Class: Metabolism > Amino acid metabolism

## Phenylacetate degradation, phenylaxetate => acetyl-CoA/succinyl-CoA (module M00878, partly present)
1) Phenylacetic acid => Phenylacetyl-CoA. ATP + Phenylacetic acid + CoA <=> AMP + Diphosphate + Phenylacetyl-CoA (R02539, EC 6.2.1.30). Catalysed by phenylacetate-CoA ligase: paaF (C0058_12575).
2) Phenylacetyl-CoA => 2-(1,2-Epoxy-1,2-dihydrophenyl)acetyl-CoA. Phenylacetyl-CoA + Oxygen + NADPH + H+ <=> 2-(1,2-Epoxy-1,2-dihydrophenyl)acetyl-CoA + H2O + NADP+ (R09838, EC 1.14.13.149). Catalysed by ring-1,2-phenylacetyl-CoA epoxidase subunit PaaA: C0058_12570; ring-1,2-phenylacetyl-CoA epoxidase subunit PaaC: paaI (C0058_12560); ring-1,2-phenylacetyl-CoA epoxidase subunit PaaD: paaJ (C0058_12555); ring-1,2-phenylacetyl-CoA epoxidase subunit PaaE: paaK (C0058_12550).
3) 2-(1,2-Epoxy-1,2-dihydrophenyl)acetyl-CoA <=> 2-Oxepin-2(3H)-ylideneacetyl-CoA (R09837, EC 5.3.3.18). Catalysed by 2-(1,2-epoxy-1,2-dihydrophenyl)acetyl-CoA isomerase: C0058_12315, C0058_12590.
4) 2-Oxepin-2(3H)-ylideneacetyl-CoA => 3-Oxo-5,6-dehydrosuberyl-CoA semialdehyde. 2-Oxepin-2(3H)-ylideneacetyl-CoA + H2O <=> 3-Oxo-5,6-dehydrosuberyl-CoA semialdehyde (R09836, EC 3.3.2.12). Catalysed by oxepin-CoA hydrolase / 3-oxo-5,6-dehydrosuberyl-CoA semialdehyde dehydrogenase: C0058_12535.
5) 3-Oxo-5,6-dehydrosuberyl-CoA semialdehyde => 3-Oxo-5,6-dehydrosuberyl-CoA. 3-Oxo-5,6-dehydrosuberyl-CoA semialdehyde + NADP+ + H2O <=> 3-Oxo-5,6-dehydrosuberyl-CoA + NADPH + H+ (R09820, EC 1.2.1.91). Catalysed by oxepin-CoA hydrolase / 3-oxo-5,6-dehydrosuberyl-CoA semialdehyde dehydrogenase: C0058_12535.
6) 3-Oxo-5,6-dehydrosuberyl-CoA => 5-Carboxy-2-pentenoyl-CoA. 3-Oxo-5,6-dehydrosuberyl-CoA + CoA <=> 5-Carboxy-2-pentenoyl-CoA + Acetyl-CoA (R09839, EC 2.3.1.223). Catalysed by 2-(1,2-epoxy-1,2-dihydrophenyl)acetyl-CoA isomerase: C0058_12315, C0058_12590.
7) 5-Carboxy-2-pentenoyl-CoA => (3S)-3-Hydroxyadipyl-CoA. 5-Carboxy-2-pentenoyl-CoA + H2O <=> (3S)-3-Hydroxyadipyl-CoA (R06942, EC 4.2.1.17). Catalysed by enoyl-CoA hydratase: C0058_10095, C0058_16035.
8) (3S)-3-Hydroxyadipyl-CoA => 3-Oxoadipyl-CoA. (3S)-3-Hydroxyadipyl-CoA + NAD+ <=> 3-Oxoadipyl-CoA + NADH + H+ (R06941, EC 1.1.1.157). Catalysed by 3-hydroxybutyryl-CoA dehydrogenase: C0058_10100.
9) 3-Oxoadipyl-CoA => Succinyl-CoA. Reaction R00829.

## Further reactions
* Phenylacetyl-CoA => Phenylacetic acid. Phenylacetyl-CoA + H2O <=> Phenylacetic acid + CoA (R09840, EC 3.1.2.-). Catalysed by acyl-CoA thioesterase: paaD (C0058_12585).
* Phenylpyruvate <=> L-Phenylalanine. L-Phenylalanine + 2-Oxoglutarate <=> Phenylpyruvate + L-Glutamate (R00694, EC 2.6.1.1, 2.6.1.57, 2.6.1.9). Catalysed by aspartate aminotransferase: C0058_10190, C0058_11645, C0058_14450; aspartate aminotransferase: C0058_23785; histidinol-phosphate aminotransferase: C0058_09195, C0058_26610, C0058_27345; aromatic-amino-acid transaminase: C0058_10520.
* D-Phenylalanine => Phenylpyruvate. D-Phenylalanine + H2O + Quinone <=> Phenylpyruvate + Ammonia + Hydroquinone (R01374, EC 1.4.5.1). Catalysed by D-amino-acid dehydrogenase: C0058_30400, C0058_31635.
* Phenylpyruvate => 2-Hydroxyphenylacetate. Phenylpyruvate + Oxygen <=> 2-Hydroxyphenylacetate + CO2 (R01372, EC 1.13.11.27). Catalysed by 4-hydroxyphenylpyruvate dioxygenase: hppD (C0058_15645).
* Phenylacetaldehyde <=> Phenylacetic acid. Phenylacetaldehyde + NAD+ + H2O <=> Phenylacetic acid + NADH + H+ (R02536, EC 1.2.1.39). Catalysed by phenylacetaldehyde dehydrogenase: C0058_11425, C0058_12715.
* 2-Phenylacetamide => Phenylacetic acid. 2-Phenylacetamide + H2O <=> Phenylacetic acid + Ammonia (R02540, EC 3.5.1.4). Catalysed by amidase: C0058_06910, C0058_12280, C0058_12660, C0058_20080, amiE (C0058_20790).
* L-Phenylalanine => N-Acetyl-L-phenylalanine. Acetyl-CoA + L-Phenylalanine <=> CoA + N-Acetyl-L-phenylalanine (R00693, EC 2.3.1.53). Catalysed by L-phenylalanine/L-methionine N-acetyltransferase: C0058_15700.
* L-Phenylalanine => 2-Phenylacetamide. L-Phenylalanine + Oxygen <=> 2-Phenylacetamide + CO2 (R00698, EC 1.11.1.21). Catalysed by catalase-peroxidase: katG (C0058_12490).
* L-Phenylalanine => Phenethylamine. L-Phenylalanine <=> Phenethylamine + CO2 (R00699, EC 4.1.1.28). Catalysed by aromatic-L-amino-acid/L-tryptophan decarboxylase: C0058_05250.
* Phenethylamine <=> Phenylacetaldehyde. Phenethylamine + Oxygen + H2O <=> Phenylacetaldehyde + Ammonia + Hydrogen peroxide (R02613, EC 1.4.3.4). Catalysed by monoamine oxidase: C0058_13540.
* L-Phenylalanine => L-Tyrosine. Tetrahydrobiopterin + L-Phenylalanine + Oxygen <=> Dihydrobiopterin + L-Tyrosine + H2O (R01795, EC 1.14.16.1). Catalysed by phenylalanine-4-hydroxylase: C0058_23775.
